Lactobacillus paracasei subsp. paracasei Lpp227 (Tjmoutinho/Lactobacillus): Pyrimidine metabolism
Organism: Lacticaseibacillus paracasei subsp. paracasei Lpp227
44 reactions and 39 genes.
The model file names no subsystems; reactions are grouped by the subsystem or pathway that their identifiers have in BiGG, VMH, KEGG or MetaCyc, so a group may be only a fragment of its pathway.

1. ATP:CMP phosphotransferase, EC 2.7.4.14, 2.7.4.25
   ATP + CMP + H+ <=> ADP + CDP  (cytosol)
   Genes: 1256214_._3_._peg_._1906

2. 2'-Deoxycytidine diphosphate:oxidized-thioredoxin 2'-oxidoreductase, EC 1.17.4.1
   CDP + trdrd => H2O + dCDP + trdox  (cytosol)
   Genes: 1256214_._3_._peg_._805 and 1256214_._3_._peg_._977 and 1256214_._3_._peg_._978

3. ATP:dCDP phosphotransferase, EC 2.7.4.6
   ATP + dCDP <=> ADP + dCTP  (cytosol)
   Genes: 1256214_._3_._peg_._815

4. dCTP aminohydrolase (dUMP-forming), EC 3.5.4.30
   2 H2O + dCTP <=> PPi + NH3 + H+ + dUMP  (cytosol)
   Genes: 1256214_._3_._peg_._1465

5. ATP:deoxyuridine 5'-phosphotransferase, EC 2.7.1.21
   ATP + Deoxyuridine <=> ADP + H+ + dUMP  (cytosol)
   Genes: 1256214_._3_._peg_._426

6. ATP:dUMP phosphotransferase, EC 2.7.4.4, 2.7.4.9
   ATP + H+ + dUMP <=> ADP + dUDP  (cytosol)
   Genes: 1256214_._3_._peg_._1922

7. ATP:dUDP phosphotransferase, EC 2.7.4.6
   ATP + dUDP <=> ADP + dUTP  (cytosol)
   Genes: 1256214_._3_._peg_._815

8. dUTP nucleotidohydrolase, EC 3.6.1.19, 3.6.1.23
   H2O + dUTP => PPi + 2 H+ + dUMP  (cytosol)
   Genes: 1256214_._3_._peg_._671 or 1256214_._3_._peg_._2196

9. 5,10-methylenetetrahydrofolate,NADPH:dUMP C-methyltransferase, EC 2.1.1.148
   5-10-Methylenetetrahydrofolate + dUMP + FADH2 => FAD + H+ + Tetrahydrofolate + dTMP  (cytosol)

10. ATP:thymidine 5'-phosphotransferase, EC 2.7.1.21
   ATP + Thymidine <=> ADP + H+ + dTMP  (cytosol)
   Genes: 1256214_._3_._peg_._426

11. ATP:dTMP phosphotransferase, EC 2.7.4.12, 2.7.4.13, 2.7.4.9
   ATP + H+ + dTMP <=> ADP + dTDP  (cytosol)
   Genes: 1256214_._3_._peg_._2542

12. ATP:dTDP phosphotransferase, EC 2.7.4.6
   ATP + dTDP <=> ADP + TTP  (cytosol)
   Genes: 1256214_._3_._peg_._815

13. ATP:dCMP phosphotransferase, EC 2.7.4.14, 2.7.4.25
   ATP + H+ + dCMP <=> ADP + dCDP  (cytosol)
   Genes: 1256214_._3_._peg_._1906

14. NADPH:oxidized-thioredoxin oxidoreductase, EC 1.6.4.5, 1.8.1.9
   NADPH + H+ + trdox <=> NADP + trdrd  (cytosol)
   Genes: 1256214_._3_._peg_._114 or 1256214_._3_._peg_._2223

15. 2'-Deoxyuridine 5'-triphosphate:oxydized-thioredoxin 2'-oxidoreductase, EC 1.17.4.2
   CTP + trdrd => H2O + dCTP + trdox  (cytosol)
   Genes: 1256214_._3_._peg_._411

16. 2'-Deoxyuridine 5'-triphosphate:oxydized-thioredoxin 2'-oxidoreductase, EC 1.17.4.2
   UTP + trdrd => H2O + dUTP + trdox  (cytosol)
   Genes: 1256214_._3_._peg_._411

17. 2'-Deoxyuridine 5'-diphosphate:oxidized-thioredoxin 2'-oxidoreductase, EC 1.17.4.1
   UDP + trdrd => H2O + dUDP + trdox  (cytosol)
   Genes: 1256214_._3_._peg_._805 and 1256214_._3_._peg_._977 and 1256214_._3_._peg_._978

18. ATP:CDP phosphotransferase, EC 2.7.4.6
   ATP + CDP <=> ADP + CTP  (cytosol)
   Genes: 1256214_._3_._peg_._815

19. UTP:ammonia ligase(ADP-forming), EC 6.3.4.2
   ATP + NH3 + UTP <=> ADP + Phosphate + CTP + 2 H+  (cytosol)
   Genes: 1256214_._3_._peg_._2711 or (1256214_._3_._peg_._1608 or 1256214_._3_._peg_._1609)

20. dCMP aminohydrolase, EC 3.5.4.12
   H2O + H+ + dCMP => NH3 + dUMP  (cytosol)
   Genes: 1256214_._3_._peg_._1011

21. (S)-Dihydroorotate amidohydrolase, EC 3.5.2.3
   H2O + S-Dihydroorotate <=> H+ + N-Carbamoyl-L-aspartate  (cytosol)
   Genes: 1256214_._3_._peg_._655

22. ITP:cytidine 5'-phosphotransferase, EC 2.7.1.48
   ITP + Cytidine <=> CMP + H+ + IDP  (cytosol)
   Genes: 1256214_._3_._peg_._1906

23. ITP:uridine 5'-phosphotransferase, EC 2.7.1.48
   ITP + Uridine <=> H+ + IDP + UMP  (cytosol)
   Genes: 1256214_._3_._peg_._1293

24. GTP:uridine 5'-phosphotransferase, EC 2.7.1.48
   GTP + Uridine <=> GDP + H+ + UMP  (cytosol)
   Genes: 1256214_._3_._peg_._1293

25. ATP:UMP phosphotransferase, EC 2.7.4.14, 2.7.4.22, 2.7.4.4
   ATP + H+ + UMP <=> ADP + UDP  (cytosol)
   Genes: 1256214_._3_._peg_._738 or 1256214_._3_._peg_._1922

26. ATP:uridine 5'-phosphotransferase, EC 2.7.1.48
   ATP + Uridine <=> ADP + H+ + UMP  (cytosol)
   Genes: 1256214_._3_._peg_._1293

27. GTP:cytidine 5'-phosphotransferase, EC 2.7.1.-, 2.7.1.48
   GTP + Cytidine <=> GDP + CMP + H+  (cytosol)
   Genes: 1256214_._3_._peg_._1293

28. 2',3'-Cyclic CMP 3'-nucleotidohydrolase, EC 3.1.4.16
   H2O + 2',3'-Cyclic CMP => H+ + 3'-CMP  (cytosol)
   Genes: 1256214_._3_._peg_._147

29. 2',3'-Cyclic UMP 3'-nucleotidohydrolase, EC 3.1.4.16
   H2O + 2',3'-Cyclic UMP => H+ + 3'-UMP  (cytosol)
   Genes: 1256214_._3_._peg_._147

30. hydrogen-carbonate:L-glutamine amido-ligase (ADP-forming, carbamate-phosphorylating), EC 6.3.5.5
   H2O + 2 ATP + L-Glutamine + H2CO3 => 2 ADP + Phosphate + L-Glutamate + 2 H+ + Carbamoylphosphate  (cytosol)
   Genes: 1256214_._3_._peg_._1680 and 1256214_._3_._peg_._1681

31. ATP:cytidine 5'-phosphotransferase, EC 2.7.1.-, 2.7.1.213, 2.7.1.48
   ATP + Cytidine <=> ADP + CMP + H+  (cytosol)
   Genes: 1256214_._3_._peg_._1293

32. Deoxycytidine aminohydrolase, EC 3.5.4.14, 3.5.4.5
   H2O + H+ + Deoxycytidine => NH3 + Deoxyuridine  (cytosol)
   Genes: 1256214_._3_._peg_._1465 or (1256214_._3_._peg_._1772 or 1256214_._3_._peg_._1773)

33. deoxyuridine:orthophosphate 2-deoxy-D-ribosyltransferase, EC 2.4.2.1, 2.4.2.23, 2.4.2.3
   Phosphate + Deoxyuridine <=> Uracil + deoxyribose-1-phosphate  (cytosol)
   Genes: 1256214_._3_._peg_._2603 or 1256214_._3_._peg_._1125

34. uracil hydro-lyase (adding D-ribose 5-phosphate;pseudouridine-5'-phosphate-forming), EC 3.2.-.-, 4.2.1.70
   Uracil + ribose-5-phosphate => H2O + Pseudouridine 5'-phosphate  (cytosol)
   Genes: 1256214_._3_._peg_._1211 and 1256214_._3_._peg_._141 and 1256214_._3_._peg_._2277

35. UMP:diphosphate phospho-alpha-D-ribosyltransferase, EC 2.4.2.9
   Uracil + PRPP => PPi + H+ + UMP  (cytosol)
   Genes: 1256214_._3_._peg_._1453 and 1256214_._3_._peg_._653

36. Uridine:phosphate alpha-D-ribosyltransferase, EC 2.4.2.2, 2.4.2.3
   Phosphate + Uridine <=> Uracil + Ribose 1-phosphate  (cytosol)
   Genes: 1256214_._3_._peg_._1125

37. Cytidine:orthophosphate alpha-D-ribosyltransferase, EC 2.4.2.2
   Phosphate + Cytidine <=> Cytosine + Ribose 1-phosphate  (cytosol)
   Genes: 1256214_._3_._peg_._1125

38. (S)-dihydroorotate:fumarate oxidoreductase, EC 1.3.3.1, 1.3.98.1
   O2 + S-Dihydroorotate => H2O2 + Orotate  (cytosol)
   Genes: 1256214_._3_._peg_._1104

39. Orotidine-5'-phosphate:diphosphate phospho-alpha-D-ribosyl-transferase, EC 2.4.2.10
   PRPP + Orotate => PPi + H+ + Orotidylic acid  (cytosol)
   Genes: 1256214_._3_._peg_._1041 or (1256214_._3_._peg_._1016 or 1256214_._3_._peg_._1017 or 1256214_._3_._peg_._1018)

40. orotidine-5'-phosphate carboxy-lyase (UMP-forming), EC 4.1.1.23
   H+ + Orotidylic acid => CO2 + UMP  (cytosol)
   Genes: 1256214_._3_._peg_._1683

41. Cytidine aminohydrolase, EC 3.5.4.5
   H2O + H+ + Cytidine => NH3 + Uridine  (cytosol)
   Genes: 1256214_._3_._peg_._1465 or (1256214_._3_._peg_._1772 or 1256214_._3_._peg_._1773)

42. ATP:UDP phosphotransferase, EC 2.7.4.6
   ATP + UDP <=> ADP + UTP  (cytosol)
   Genes: 1256214_._3_._peg_._815

43. UTP:L-glutamine amido-ligase (ADP-forming), EC 6.3.4.2
   H2O + ATP + L-Glutamine + UTP => ADP + Phosphate + L-Glutamate + CTP + 2 H+  (cytosol)
   Genes: 1256214_._3_._peg_._2711 or (1256214_._3_._peg_._1608 or 1256214_._3_._peg_._1609)

44. UTP:cytidine 5'-phosphotransferase, EC 2.7.1.48
   UTP + Cytidine <=> UDP + CMP + H+  (cytosol)
   Genes: 1256214_._3_._peg_._1293